Cardiolipin Biosynthesis CL(16:0/16:0/22:5(7Z,10Z,13Z,16Z,19Z)/22:5(7Z,10Z,13Z,16Z,19Z)) (SMP0027042, PW027919)

Organism: Homo sapiens
Category: Metabolite Pathway / Metabolic

Description
Cardiolipin (CL) is an important component of the inner mitochondrial membrane where it constitutes about 20% of the total lipid composition. It is essential for the optimal function of numerous enzymes that are involved in mitochondrial energy metabolism. (Wikipedia) Cardiolipin biosynthesis occurs mainly in the mitochondria, but there also exists an alternative synthesis route for CDP-diacylglycerol that takes place in the endoplasmic reticulum. This second route may supplement this pathway. All membrane-localized enzymes are coloured dark green in the image. First, dihydroxyacetone phosphate (or glycerone phosphate) from glycolysis is used by the cytosolic enzyme glycerol-3-phosphate dehydrogenase [NAD(+)] to synthesize sn-glycerol 3-phosphate. Second, the mitochondrial outer membrane enzyme glycerol-3-phosphate acyltransferase esterifies an acyl-group to the sn-1 position of sn-glycerol 3-phosphate to form 1-acyl-sn-glycerol 3-phosphate (lysophosphatidic acid or LPA). Third, the enzyme 1-acyl-sn-glycerol-3-phosphate acyltransferase converts LPA into phosphatidic acid (PA or 1,2-diacyl-sn-glycerol 3-phosphate) by esterifying an acyl-group to the sn-2 position of the glycerol backbone. PA is then transferred to the inner mitochondrial membrane to continue cardiolipin synthesis. Fourth, magnesium-dependent phosphatidate cytidylyltransferase catalyzes the conversion of PA into CDP-diacylglycerol. Fifth, CDP-diacylglycerol--glycerol-3-phosphate 3-phosphatidyltransferase synthesizes phosphatidylglycerophosphate (PGP). Sixth, phosphatidylglycerophosphatase and protein-tyrosine phosphatase dephosphorylates PGP to form phosphatidylglycerol (PG). Last, cardiolipin synthase catalyzes the synthesis of cardiolipin by transferring a phosphatidyl group from a second CDP-diacylglycerol to PG. It requires a divalent metal cation cofactor.

Proteins
Phosphatidate cytidylyltransferase 2 (CDS2, O95674); Cardiolipin synthase (CRLS1, Q9UJA2); CDP-diacylglycerol--glycerol-3-phosphate 3-phosphatidyltransferase, mitochondrial (PGS1, Q32NB8); Glycerol-3-phosphate acyltransferase 1, mitochondrial (GPAM, Q9HCL2); Glycerol-3-phosphate dehydrogenase [NAD(+)], cytoplasmic (GPD1, P21695); Phosphatidylglycerophosphatase and protein-tyrosine phosphatase 1 (PTPMT1, Q8WUK0); 1-acyl-sn-glycerol-3-phosphate acyltransferase epsilon (AGPAT5, Q9NUQ2)

Metabolites
CDP-DG(16:0/16:0); CDP-DG(22:5(7Z,10Z,13Z,16Z,19Z)/22:5(7Z,10Z,13Z,16Z,19Z)); CL(16:0/16:0/22:5(7Z,10Z,13Z,16Z,19Z)/22:5(7Z,10Z,13Z,16Z,19Z)); Coenzyme A; Cytidine monophosphate; Cytidine triphosphate; Dihydroxyacetone phosphate; Glycerol 3-phosphate; Hydrogen Ion; LPA(16:0/0:0); NAD; NADH; PA(16:0/16:0); PG(16:0/16:0); PGP(16:0/16:0); Palmityl-CoA; Phosphate; Pyrophosphate; Water

Steps
1. NADH + Dihydroxyacetone phosphate + Hydrogen Ion => NAD + Glycerol 3-phosphate; catalyst: Glycerol-3-phosphate dehydrogenase [NAD(+)], cytoplasmic (GPD1)
2. Palmityl-CoA + Glycerol 3-phosphate => Coenzyme A + LPA(16:0/0:0); catalyst: Glycerol-3-phosphate acyltransferase 1, mitochondrial (GPAM)
3. Palmityl-CoA + LPA(16:0/0:0) => Coenzyme A + PA(16:0/16:0); catalyst: 1-acyl-sn-glycerol-3-phosphate acyltransferase epsilon (AGPAT5)
4. Cytidine triphosphate + PA(16:0/16:0) => Pyrophosphate + CDP-DG(16:0/16:0); catalyst: Phosphatidate cytidylyltransferase 2 (CDS2); EC 2.7.7.41
5. Glycerol 3-phosphate + CDP-DG(16:0/16:0) => Cytidine monophosphate + PGP(16:0/16:0); catalyst: CDP-diacylglycerol--glycerol-3-phosphate 3-phosphatidyltransferase, mitochondrial (PGS1); EC 2.7.8.5
6. Water + PGP(16:0/16:0) => PG(16:0/16:0) + Phosphate; catalyst: Phosphatidylglycerophosphatase and protein-tyrosine phosphatase 1 (PTPMT1)
7. PG(16:0/16:0) + CDP-DG(22:5(7Z,10Z,13Z,16Z,19Z)/22:5(7Z,10Z,13Z,16Z,19Z)) => Cytidine monophosphate + CL(16:0/16:0/22:5(7Z,10Z,13Z,16Z,19Z)/22:5(7Z,10Z,13Z,16Z,19Z)); catalyst: Cardiolipin synthase (CRLS1)

Linked pathways
Glycolysis via Dihydroxyacetone phosphate

References
PMID 16678169, PMID 21173190, PMID 22409430, PMID 18238778, PMID 16460752, PMID 24549054, PMID 7772607, PMID 14702039, PMID 17974005